One subsystem of ModelinRefCondition (bgoli/cbmpy-dev), a genome-scale metabolic model of an organism or community that the file does not name: 40 reactions.
The model file names no subsystems; reactions are grouped by the subsystem or pathway that their identifiers have in BiGG, VMH, KEGG or MetaCyc, so a group may be only a fragment of its pathway.

- ATP + H+ + Nicotinate D-ribonucleotide <=> Diphosphate + Deamino-NAD+ in the cytosol. nicotinate-nucleotide adenylyltransferase reversible (EC 2.7.7.1, 2.7.7.18), no gene assigned.
- H2O + AMP => Phosphate + Adenosine in the cytosol. 5'-nucleotidase (AMP) (EC 3.1.3.5), no gene assigned.
- Phosphate + Adenosine <=> Adenine + alpha-D-Ribose 1-phosphate in the cytosol. purine-nucleoside phosphorylase (Adenosine) (EC 2.4.2.1), no gene assigned.
- Adenine + 5-Phospho-alpha-D-ribose 1-diphosphate => Diphosphate + AMP in the cytosol. adenine phosphoribosyltransferase (EC 2.4.2.7, 2.4.2.8), no gene assigned.
- UDP + Reduced thioredoxin => H2O + dUDP + Oxidized thioredoxin in the cytosol. ribonucleoside-diphosphate reductase (UDP) (EC 1.17.4.1), no gene assigned.
- ATP + dUDP <=> ADP + dUTP in the cytosol. nucleoside-diphosphate kinase (ATP_dUDP) (EC 2.7.4.6), no gene assigned.
- ATP + dUMP <=> ADP + dUDP in the cytosol. uridylate kinase (dUMP) (EC 2.7.4.13, 2.7.4.4, 2.7.4.9), no gene assigned.
- 5,10-Methylenetetrahydrofolate + dUMP => 7,8-Dihydrofolate + dTMP in the cytosol. thymidylate synthase (EC 2.1.1.45), no gene assigned.
- ATP + dTMP <=> ADP + dTDP in the cytosol. dTMP kinase (EC 2.7.4.12, 2.7.4.13, 2.7.4.9), no gene assigned.
- ATP + dTDP <=> ADP + dTTP in the cytosol. nucleoside-diphosphate kinase (ATP_dTDP) (EC 2.7.4.6), no gene assigned.
- ATP + UDP <=> ADP + UTP in the cytosol. nucleoside-diphosphate kinase (ATP_UDP) (EC 2.7.4.6), no gene assigned.
- H2O + UTP => H+ + Diphosphate + UMP in the cytosol. Nucleoside triphosphate pyrophosphorylase (utp) (EC 3.6.1.8, 3.6.1.9), no gene assigned.
- ATP + UMP <=> ADP + UDP in the cytosol. UMP kinase (EC 2.7.4.14, 2.7.4.22, 2.7.4.4), no gene assigned.
- ATP + GDP <=> ADP + GTP in the cytosol. nucleoside-diphosphate kinase (ATP_GDP) (EC 2.7.4.6), no gene assigned.
- H+ + GDP + Phosphoenolpyruvate => GTP + Pyruvate in the cytosol. pyruvate kinase(3) (EC 2.7.1.40), no gene assigned.
- H+ + Phosphoenolpyruvate + UDP => Pyruvate + UTP in the cytosol. pyruvate kinase(2) (EC 2.7.1.40), no gene assigned.
- GTP => Diphosphate + 3',5'-Cyclic GMP in the cytosol. guanylate cyclase (EC 4.6.1.1, 4.6.1.2), no gene assigned.
- H2O + ADPribose => 2 H+ + AMP + alpha-D-Ribose 5-phosphate in the cytosol. ADPribose diphosphatase (EC 3.6.1.13), no gene assigned.
- ATP + Thymidine => ADP + H+ + dTMP in the cytosol. thymidine kinase (ATP_thymidine) (EC 2.7.1.145, 2.7.1.21), no gene assigned.
- ITP + H2O => IMP + Diphosphate + H+ in the cytosol. Nucleoside triphosphate pyrophosphorylase (itp) (EC 3.6.1.-, 3.6.1.8, 3.6.1.9), no gene assigned.
- GDP + Reduced thioredoxin => H2O + dGDP + Oxidized thioredoxin in the cytosol. ribonucleoside-diphosphate reductase (GDP) (EC 1.17.4.1), no gene assigned.
- ATP + dGDP <=> ADP + dGTP in the cytosol. nucleoside-diphosphate kinase (ATP_dGDP) (EC 2.7.4.6), no gene assigned.
- H2O + dGTP => Inorganic triphosphate + Deoxyguanosine in the cytosol. Nucleoside triphosphate tripolyhydrolase (EC 3.1.5.1), no gene assigned.
- ADP + Reduced thioredoxin => H2O + dADP + Oxidized thioredoxin in the cytosol. ribonucleoside-diphosphate reductase (ADP) (EC 1.17.4.1), no gene assigned.
- ATP + dADP <=> ADP + dATP in the cytosol. nucleoside-diphosphate kinase (ATP_dADP) (EC 2.7.4.6), no gene assigned.
- ATP + CMP <=> ADP + CDP in the cytosol. cytidylate kinase (CMP) (EC 2.7.4.14, 2.7.4.25), no gene assigned.
- ATP + CDP <=> ADP + CTP in the cytosol. nucleoside-diphosphate kinase (ATP_CDP) (EC 2.7.4.6), no gene assigned.
- H2O + CTP => H+ + Diphosphate + CMP in the cytosol. Nucleoside triphosphate pyrophosphorylase (ctp) (EC 3.6.1.65, 3.6.1.8, 3.6.1.9), no gene assigned.
- H+ + CDP + Phosphoenolpyruvate => Pyruvate + CTP in the cytosol. pyruvate kinase(4) (EC 2.7.1.40), no gene assigned.
- CDP + Reduced thioredoxin => H2O + dCDP + Oxidized thioredoxin in the cytosol. ribonucleoside-diphosphate reductase (CDP) (EC 1.17.4.1), no gene assigned.
- ATP + dCDP <=> ADP + dCTP in the cytosol. nucleoside-diphosphate kinase (ATP_dCDP) (EC 2.7.4.6), no gene assigned.
- H+ + H2O + dCTP => Ammonium + dUTP in the cytosol. dCTP deaminase (EC 3.5.4.13), no gene assigned.
- H2O + CMP => Phosphate + Cytidine in the cytosol. 5'-nucleotidase (CMP) (EC 3.1.3.5, 3.1.3.91), no gene assigned.
- ATP + AMP <=> 2 ADP in the cytosol. adenylate kinase (EC 2.7.4.3), no gene assigned.
- H2O + GTP => H+ + Diphosphate + GMP in the cytosol. Nucleoside triphosphate pyrophosphorylase (gtp) (EC 3.6.1.-, 3.6.1.8, 3.6.1.9), no gene assigned.
- ATP + GMP <=> ADP + GDP in the cytosol. guanylate kinase (GMP_ATP) (EC 2.7.4.8), no gene assigned.
- ATP => Diphosphate + 3',5'-Cyclic AMP, Adenosine 3[-,5[-cyclic monophosphate, Cyclic adenylic acid in the cytosol. adenylate cyclase (EC 4.6.1.1), no gene assigned.
- H2O + AMP => alpha-D-Ribose 5-phosphate + Adenine in the cytosol. AMP nucleosidase (EC 3.2.2.4), no gene assigned.
- H+ + H2O + Cytosine => Ammonium + Uracil in the cytosol. Cytosine deaminase (EC 3.5.4.1), no gene assigned.
- 5-Phospho-alpha-D-ribose 1-diphosphate + Uracil => Diphosphate + UMP in the cytosol. uracil phosphoribosyltransferase (EC 2.4.2.9), no gene assigned.

Subsystem: Nucleotide Salvage Pathway